Naphthalene degradation in Bradyrhizobium diazoefficiens USDA 110
Subsystem of KBase model GCF_000011365.1, a genome-scale metabolic model of Bradyrhizobium diazoefficiens USDA 110. It holds 4 reactions and 5 genes.
The model file names no subsystems; reactions are grouped by the subsystem or pathway that their identifiers have in BiGG, VMH, KEGG or MetaCyc, so a group may be only a fragment of its pathway.

1. rxn04713, EC 2.8.3.-
   Succinyl-CoA + Naphthyl-2-methyl-succinic acid <=> Succinate + Naphthyl-2-methyl-succinyl-CoA  (cytosol)
   Genes: bll0888 and bll3298

2. salicylate,NADH:oxygen oxidoreductase (1-hydroxylating,decarboxylating), EC 1.14.13.1
   NADH + O2 + 2 H+ + 3-Methylsalicylate => H2O + NAD + CO2 + 3-Methylcatechol  (cytosol)
   Genes: blr5591 and blr4977 and bll8212

3. salicylate,NADH:oxygen oxidoreductase (1-hydroxylating,decarboxylating), EC 1.14.13.1
   NADH + O2 + 2 H+ + m-Cresotic acid => H2O + NAD + CO2 + 4-Methylcatechol  (cytosol)
   Genes: blr5591 and blr4977 and bll8212

4. salicylate,NADH:oxygen oxidoreductase (1-hydroxylating,decarboxylating), EC 1.14.13.1
   NADH + O2 + 2 H+ + 4-Hydroxymethylsalicylate => H2O + NAD + CO2 + 4-Hydroxymethylcatechol  (cytosol)
   Genes: blr5591 and blr4977 and bll8212